A KEGG organism pathway
Organism: Plantactinospora sp. BC1 (Prokaryotes > Bacteria > Actinomycetota > Plantactinospora)
Genes are placed on KEGG's reference pathway by orthology. The organism may not use every step.

Reactions
- Formamide => Ammonia. Formamide + H2O <=> Formate + Ammonia (R00524, EC 3.5.1.49). Catalysed by formamidase: C6361_05640.
- L-Asparagine => L-Aspartate. L-Asparagine + H2O <=> L-Aspartate + Ammonia (R00485, EC 3.5.1.1). Catalysed by L-asparaginase: C6361_07840, C6361_30865.
- 3-Cyano-L-alanine => gamma-Glutamyl-beta-cyanoalanine. 3-Cyano-L-alanine + L-Glutamate <=> gamma-Glutamyl-beta-cyanoalanine + H2O (R03970, EC 2.3.2.2). Catalysed by gamma-glutamyltranspeptidase / glutathione hydrolase: ggt (C6361_04100), C6361_10065.
- 3-Aminopropiononitrile => gamma-Glutamyl-beta-aminopropiononitrile. 3-Aminopropiononitrile + L-Glutamate <=> gamma-Glutamyl-beta-aminopropiononitrile + H2O (R03971, EC 2.3.2.2). Catalysed by gamma-glutamyltranspeptidase / glutathione hydrolase: ggt, C6361_10065.
- Dhurrin => (S)-4-Hydroxymandelonitrile. Dhurrin + H2O <=> (S)-4-Hydroxymandelonitrile + beta-D-Glucose (R10035, EC 3.2.1.21). Catalysed by beta-glucosidase: C6361_23625, C6361_27620, C6361_27745, C6361_30195, C6361_31635; beta-glucosidase: C6361_09275, C6361_14840, C6361_22730.
- Glycine <=> L-Serine. 5,10-Methylenetetrahydrofolate + Glycine + H2O <=> Tetrahydrofolate + L-Serine (R00945, EC 2.1.2.1). Catalysed by glycine hydroxymethyltransferase: C6361_03655, C6361_20615, glyA (C6361_25580).
- Prunasin => Mandelonitrile. Prunasin + H2O <=> Mandelonitrile + D-Glucose (R02558, EC 3.2.1.21). Catalysed by beta-glucosidase: C6361_23625, C6361_27620, C6361_27745, C6361_30195, C6361_31635; beta-glucosidase: C6361_09275, C6361_14840, C6361_22730.
- Amygdalin => Prunasin. Prunasin + D-Glucose <=> Amygdalin + H2O (R02985, EC 3.2.1.21). Catalysed by beta-glucosidase: C6361_23625, C6361_27620, C6361_27745, C6361_30195, C6361_31635; beta-glucosidase: C6361_09275, C6361_14840, C6361_22730.
- Lotaustralin => (2R)-2-Hydroxy-2-methylbutanenitrile. Lotaustralin + H2O <=> (2R)-2-Hydroxy-2-methylbutanenitrile + beta-D-Glucose (R10039, EC 3.2.1.21). Catalysed by beta-glucosidase: C6361_23625, C6361_27620, C6361_27745, C6361_30195, C6361_31635; beta-glucosidase: C6361_09275, C6361_14840, C6361_22730.
- Linamarin => Acetone cyanohydrin. Linamarin + H2O <=> Acetone cyanohydrin + beta-D-Glucose (R10040, EC 3.2.1.21). Catalysed by beta-glucosidase: C6361_23625, C6361_27620, C6361_27745, C6361_30195, C6361_31635; beta-glucosidase: C6361_09275, C6361_14840, C6361_22730.

Name of this pathway: Cyanoamino acid metabolism - Plantactinospora sp. BC1
KEGG pathway plab00460
Class: Metabolism > Metabolism of other amino acids
